MetaCyc:vitamin E biosynthesis (tocopherols) in an organism or community that the file does not name
Subsystem of Model Exported from COBRA Toolbox (emilpaulitz/PCM), a genome-scale metabolic model of an organism or community that the file does not name. It holds 4 reactions and 4 genes.

1. S-adenosyl-L-methionine:gamma-tocopherol 5-O-methyltransferase, EC 2.1.1.95
   S-Adenosylmethionine + gamma-Tocopherol => Adenosylhomocysteine + H+, proton + alpha-Tocopherol  (chloroplast)
   Genes: LOC120016222
   Note: Imported from aragem model, gpr from Uniprot

2. S-adenosyl-L-methionine:2-methyl-6-phytyl-1,4-benzoquinol C3-methyltransferase, EC 2.1.1.295
   S-Adenosylmethionine + 2-Methyl-6-phytylquinol <=> Adenosylhomocysteine + H+, proton + 2,3-Dimethyl-5-phytylquinol  (chloroplast)
   Genes: LOC119991203 or LOC120007114

3. S-adenosyl-L-methionine:delta-tocopherol 5-O-methyltransferase, EC 2.1.1.95
   S-Adenosylmethionine + delta-Tocopherol => Adenosylhomocysteine + H+, proton + beta-Tocopherol  (chloroplast)
   Genes: LOC120016222
   Note: Imported from aragem model, gpr from Uniprot

4. 4-hydroxyphenylpyruvate:oxygen oxidoreductase (hydroxylating,decarboxylating); 1.13.11.27
   O2, oxygen + 3-(4-Hydroxyphenyl)pyruvate => CO2, carbon dioxide + Homogentisate  (chloroplast)
   Genes: AT1G06570

Genes: LOC120016222, LOC119991203, LOC120007114, AT1G06570